One subsystem of Skeletal Muscle ['T1(81446)'] (ACabbia/tissueModels-distance), a genome-scale metabolic model of an organism or community that the file does not name: 8 reactions and 10 genes.
The model file names no subsystems; reactions are grouped by the subsystem or pathway that their identifiers have in BiGG, VMH, KEGG or MetaCyc, so a group may be only a fragment of its pathway.

reaction | equation | compartment | EC | gene rule | PMID
testicular 17-beta-hydroxysteroid dehydrogenase | Estrone cytosol + proton + NADPH(4-) ⇌ 17beta-estradiol + NADP(3-) | cytoplasm | 1.1.1.51, 1.1.1.62 | HGNC:3554 or HGNC:5210 | -
testicular 17-beta-hydroxysteroid dehydrogenase | Estrone cytosol + proton + NADPH(4-) → 17beta-estradiol + NADP(3-) | endoplasmic reticulum | 1.1.1.51, 1.1.1.62 | HGNC:5215 | -
3 alpha-hydroxysteroid dehydrogenase (type 3) | 5alpha-androstane-3,17-dione + proton + NADPH(4-) ⇌ androsterone + NADP(3-) | endoplasmic reticulum | 1.1.1.50 | HGNC:387 | -
3 alpha-hydroxysteroid dehydrogenase (type 3) | 5alpha-androstane-3,17-dione + proton + NADH(2-) ⇌ androsterone + NAD(1-) | endoplasmic reticulum | 1.1.1.50 | HGNC:387 | -
UDP-glucuronosyltransferase 1-10 precursor, microsomal | androsterone + UDP-alpha-D-glucuronate(3-) → androsterone 3-glucosiduronic acid + UDP(3-) | endoplasmic reticulum | 2.4.1.17 | HGNC:12531 or HGNC:12540 or HGNC:12547 or HGNC:12554 or HGNC:13479 | -
17-beta-hydroxysteroid dehydrogenase | Estrone cytosol + proton + NADH(2-) → 17beta-estradiol + NAD(1-) | endoplasmic reticulum | 1.1.1.51, 1.1.1.62 | HGNC:5211 | -
UDP-glucuronosyltransferase 1-10 precursor, microsomal | testosterone + UDP-alpha-D-glucuronate(3-) → testosterone 17-glucosiduronic acid + UDP(3-) | endoplasmic reticulum | 2.4.1.17 | HGNC:12531 or HGNC:12540 or HGNC:13479 | -
UDP-glucuronosyltransferase 1-10 precursor, microsomal | 17beta-hydroxy-5alpha-androstan-3-one + UDP-alpha-D-glucuronate(3-) → 5alpha-Dihydrotestosterone glucuronide + UDP(3-) | endoplasmic reticulum | - | HGNC:13479 | -

Genes: HGNC:3554, HGNC:5210, HGNC:5215, HGNC:5211, HGNC:387, HGNC:12531, HGNC:12540, HGNC:12547, HGNC:12554, HGNC:13479

Subsystem: Steroid Metabolism